iNRG857_1313 (pascalaldo/bigg_models_data): Reactions with no subsystem
Organism: an organism or community that the file does not name
19 reactions and 24 genes.

1. DsbC:glutathione thiotransferase
   protein disulfide isomerase II (oxidized) + 2 Reduced glutathione -> protein disulfide isomerase II (reduced) + Oxidized glutathione  (periplasm)
   Genes: NRG857_14200

2. DsbD reductase
   fused thiol:disulfide interchange protein (oxidized) + Reduced thioredoxin -> fused thiol:disulfide interchange protein (reduced) + Oxidized thioredoxin  (cytosol)
   Genes: (NRG857_21040 and NRG857_12825) or (NRG857_21040 and NRG857_18775)

3. DsbG:glutathione thiotransferase
   periplasmic disulfide isomerase/thiol-disulphide oxidase (oxidized) + 2 Reduced glutathione -> periplasmic disulfide isomerase/thiol-disulphide oxidase (reduced) + Oxidized glutathione  (periplasm)
   Genes: NRG857_02750

4. glutaredoxin reductase, EC 1.8.4.2
   glutaredoxin (oxidized) + 2 Reduced glutathione -> glutaredoxin (reduced) + Oxidized glutathione  (cytosol)
   Genes: NRG857_05130 or NRG857_17960 or NRG857_08290 or NRG857_03825

5. L-Lactate dehydrogenase (ubiquinone)
   L-Lactate + Ubiquinone-8 -> Pyruvate + Ubiquinol-8  (cytosol)
   Genes: NRG857_17935 or (NRG857_01475 and NRG857_01480 and NRG857_01485)

6. L-Lactate dehydrogenase (menaquinone)
   L-Lactate + Menaquinone 8 -> Menaquinol 8 + Pyruvate  (cytosol)
   Genes: NRG857_17935 or (NRG857_01475 and NRG857_01480 and NRG857_01485)

7. E. coli biomass objective function (iJO1366) - WT - with 53.95 GAM estimate
   0.000223 10-Formyltetrahydrofolate [cytosol] + 0.000223 2-Demethylmenaquinol 8 [cytosol] + 2.5e-05 [2Fe-2S] iron-sulfur cluster [cytosol] + 0.000248 [4Fe-4S] iron-sulfur cluster [cytosol] + 0.000223 5-Methyltetrahydrofolate [cytosol] + 0.000279 Acetyl-CoA [cytosol] + 0.000223 Adenosylcobalamin [cytosol] + 0.499149 L-Alanine [cytosol] + 0.000223 S-Adenosyl-L-methionine [cytosol] + 0.28742 L-Arginine [cytosol] + 0.234232 L-Asparagine [cytosol] + 0.234232 L-Aspartate [cytosol] + 54.12 ATP [cytosol] + 0.000116 bis-molybdopterin guanine dinucleotide [cytosol] + 2e-06 Biotin [cytosol] + 0.004952 Calcium [cytosol] + 0.000223 chorismate [cytosol] + 0.004952 Chloride [cytosol] + 0.002944 cardiolipin (tetrahexadecanoyl, n-C16:0) [periplasm] + 0.00229 cardiolipin (tetrahexadec-9-enoyl, n-C16:1) [periplasm] + 0.00118 cardiolipin (tetraoctadec-11-enoyl, n-C18:1) [periplasm] + 0.000168 CoA [cytosol] + 2.4e-05 Co2+ [cytosol] + 0.008151 core oligosaccharide lipid A [extracellular space] + 0.129799 CTP [cytosol] + 0.000674 Cu2+ [cytosol] + 0.088988 L-Cysteine [cytosol] + 0.024805 dATP [cytosol] + 0.025612 dCTP [cytosol] + 0.025612 dGTP [cytosol] + 0.024805 dTTP [cytosol] + 0.000223 Enterochelin [cytosol] + 0.000223 FAD [cytosol] + 0.006388 Fe2+ [cytosol] + 0.007428 Fe3+ [cytosol] + 0.255712 L-Glutamine [cytosol] + 0.255712 L-Glutamate [cytosol] + 0.595297 Glycine [cytosol] + 0.154187 Glycogen [cytosol] + 0.000223 Reduced glutathione [cytosol] + 0.209121 GTP [cytosol] + 48.7529 H2O [cytosol] + 0.000223 Heme O [cytosol] + 0.092056 L-Histidine [cytosol] + 0.282306 L-Isoleucine [cytosol] + 0.18569 potassium [cytosol] + 0.437778 L-Leucine [cytosol] + 3e-06 lipoate (protein bound) [cytosol] + 0.333448 L-Lysine [cytosol] + 3.1e-05 Malonyl-CoA [cytosol] + 0.149336 L-Methionine [cytosol] + 0.008253 magnesium [cytosol] + 0.000223 5,10-Methylenetetrahydrofolate [cytosol] + 0.000658 Mn2+ [cytosol] + 7e-06 Molybdate [cytosol] + 7e-06 molybdopterin cytosine dinucleotide [cytosol] + 7e-06 molybdopterin guanine dinucleotide [cytosol] + 0.000223 Menaquinol 8 [cytosol] + 0.001345 two linked disacharide tripeptide murein units (uncrosslinked, middle of chain) [periplasm] + 0.000605 two disacharide linked murein units, tripeptide crosslinked tetrapeptide (A2pm->D-ala) (middle of chain) [periplasm] + 0.005381 two linked disacharide tetrapeptide murein units (uncrosslinked, middle of chain) [periplasm] + 0.005448 two disacharide linked murein units, tetrapeptide corsslinked tetrapeptide (A2pm->D-ala) (middle of chain) [periplasm] + 0.000673 three disacharide linked murein units (tetrapeptide crosslinked tetrapeptide (A2pm->D-ala) & tetrapeptide corsslinked tetrapeptide (A2pm->D-ala)) (middle of chain) [periplasm] + 0.001787 NAD+ [cytosol] + 4.5e-05 NADH [cytosol] + 0.000112 NADP+ [cytosol] + 0.000335 NADPH [cytosol] + 0.012379 Ammonium [cytosol] + 0.000307 nickel [cytosol] + 0.012366 phosphatidylethanolamine (dihexadecanoyl, n-C16:0) [cytosol] + 0.031798 phosphatidylethanolamine (dihexadecanoyl, n-C16:0) [periplasm] + 0.009618 phosphatidylethanolamine (dihexadec-9enoyl, n-C16:1) [cytosol] + 0.024732 phosphatidylethanolamine (dihexadec-9enoyl, n-C16:1) [periplasm] + 0.004957 phosphatidylethanolamine (dioctadec-11-enoyl, n-C18:1) [cytosol] + 0.012747 phosphatidylethanolamine (dioctadec-11-enoyl, n-C18:1) [periplasm] + 0.005707 Phosphatidylglycerol (dihexadecanoyl, n-C16:0) [cytosol] + 0.004892 Phosphatidylglycerol (dihexadecanoyl, n-C16:0) [periplasm] + 0.004439 Phosphatidylglycerol (dihexadec-9-enoyl, n-C16:1) [cytosol] + 0.003805 Phosphatidylglycerol (dihexadec-9-enoyl, n-C16:1) [periplasm] + 0.002288 Phosphatidylglycerol (dioctadec-11-enoyl, n-C18:1) [cytosol] + 0.001961 Phosphatidylglycerol (dioctadec-11-enoyl, n-C18:1) [periplasm] + 0.180021 L-Phenylalanine [cytosol] + 0.000223 Protoheme [cytosol] + 0.214798 L-Proline [cytosol] + 0.03327 Putrescine [cytosol] + 0.000223 Pyridoxal 5'-phosphate [cytosol] + 0.000223 Ubiquinol-8 [cytosol] + 0.000223 Riboflavin [cytosol] + 0.209684 L-Serine [cytosol] + 0.000223 Siroheme [cytosol] + 0.004126 Sulfate [cytosol] + 0.006744 Spermidine [cytosol] + 9.8e-05 Succinyl-CoA [cytosol] + 0.000223 5,6,7,8-Tetrahydrofolate [cytosol] + 0.000223 Thiamine diphosphate [cytosol] + 0.246506 L-Threonine [cytosol] + 0.055234 L-Tryptophan [cytosol] + 0.133993 L-Tyrosine [cytosol] + 5.5e-05 Undecaprenyl diphosphate [cytosol] + 0.140101 UTP [cytosol] + 0.411184 L-Valine [cytosol] + 0.000324 Zinc [cytosol] -> 53.95 ADP [cytosol] + 53.95 H+ [cytosol] + 53.9459 Phosphate [cytosol] + 0.749831 Diphosphate [cytosol]

8. Phosphonate hydrogenase (periplasm)
   H2O + Phosphonate -> H2 + Phosphate  (periplasm)
   Genes: NRG857_01785

9. superoxide dismutase, EC 1.15.1.1
   2 H+ + 2 Superoxide anion -> Hydrogen peroxide + O2  (periplasm)
   Genes: NRG857_08250 Closed in the default model.

10. Arginine deiminase
   L-Arginine + H2O -> L-Citrulline + Ammonium  (cytosol)
   Genes: NRG857_21625

11. urocanate hydratase
   H2O + Urocanate -> 4-Imidazolone-5-propanoate  (cytosol) Closed in the default model.

12. flavodoxin reductase NADPH, EC 1.19.1.1, 1.19.1.
   flavodoxin-oxidized + H+ + NADPH -> flavodoxin-reduced + NADP+  (cytosol)
   Genes: (NRG857_03090 and NRG857_19590) or (NRG857_14210 and NRG857_19590)

13. glutathione peroxidase
   2 Reduced glutathione + Hydrogen peroxide -> Oxidized glutathione + 2 H2O  (cytosol)
   Genes: NRG857_08570

14. Octadecenoyl coa cis trans isomerization
   Octadecenoyl-CoA (n-C18:1CoA) -> trans-Octadec-2-enoyl-CoA  (cytosol)
   Genes: NRG857_19200

15. Valine pyruvate aminotransferase
   3-Methyl-2-oxobutanoate + L-Alanine -> Pyruvate + L-Valine  (cytosol)
   Genes: NRG857_17785

16. E. coli biomass objective function (iJO1366) - core - with 53.95 GAM estimate
   0.000223 10-Formyltetrahydrofolate [cytosol] + 2.6e-05 [2Fe-2S] iron-sulfur cluster [cytosol] + 0.000223 2-Octaprenyl-6-hydroxyphenol [cytosol] + 0.00026 [4Fe-4S] iron-sulfur cluster [cytosol] + 0.513689 L-Alanine [cytosol] + 0.000223 S-Adenosyl-L-methionine [cytosol] + 0.295792 L-Arginine [cytosol] + 0.241055 L-Asparagine [cytosol] + 0.241055 L-Aspartate [cytosol] + 54.1248 ATP [cytosol] + 0.000122 bis-molybdopterin guanine dinucleotide [cytosol] + 2e-06 Biotin [cytosol] + 0.005205 Calcium [cytosol] + 0.005205 Chloride [cytosol] + 0.000576 CoA [cytosol] + 2.5e-05 Co2+ [cytosol] + 0.133508 CTP [cytosol] + 0.000709 Cu2+ [cytosol] + 0.09158 L-Cysteine [cytosol] + 0.026166 dATP [cytosol] + 0.027017 dCTP [cytosol] + 0.027017 dGTP [cytosol] + 0.026166 dTTP [cytosol] + 0.000223 FAD [cytosol] + 0.006715 Fe2+ [cytosol] + 0.007808 Fe3+ [cytosol] + 0.26316 L-Glutamine [cytosol] + 0.26316 L-Glutamate [cytosol] + 0.612638 Glycine [cytosol] + 0.215096 GTP [cytosol] + 48.6015 H2O [cytosol] + 0.094738 L-Histidine [cytosol] + 0.290529 L-Isoleucine [cytosol] + 0.195193 potassium [cytosol] + 0.019456 KDO(2)-lipid IV(A) [extracellular space] + 0.450531 L-Leucine [cytosol] + 0.343161 L-Lysine [cytosol] + 0.153686 L-Methionine [cytosol] + 0.008675 magnesium [cytosol] + 0.000223 5,10-Methylenetetrahydrofolate [cytosol] + 0.000691 Mn2+ [cytosol] + 7e-06 Molybdate [cytosol] + 0.013894 two disacharide linked murein units, pentapeptide crosslinked tetrapeptide (A2pm->D-ala) (middle of chain) [periplasm] + 0.001831 NAD+ [cytosol] + 0.000447 NADP+ [cytosol] + 0.013013 Ammonium [cytosol] + 0.000323 nickel [cytosol] + 0.017868 phosphatidylethanolamine (dihexadecanoyl, n-C16:0) [cytosol] + 0.045946 phosphatidylethanolamine (dihexadecanoyl, n-C16:0) [periplasm] + 0.054154 phosphatidylethanolamine (dihexadec-9enoyl, n-C16:1) [cytosol] + 0.02106 phosphatidylethanolamine (dihexadec-9enoyl, n-C16:1) [periplasm] + 0.185265 L-Phenylalanine [cytosol] + 0.000223 Protoheme [cytosol] + 0.221055 L-Proline [cytosol] + 0.000223 Pyridoxal 5'-phosphate [cytosol] + 0.000223 Riboflavin [cytosol] + 0.215792 L-Serine [cytosol] + 0.000223 Siroheme [cytosol] + 0.004338 Sulfate [cytosol] + 0.000223 5,6,7,8-Tetrahydrofolate [cytosol] + 0.000223 Thiamine diphosphate [cytosol] + 0.253687 L-Threonine [cytosol] + 0.056843 L-Tryptophan [cytosol] + 0.137896 L-Tyrosine [cytosol] + 5.5e-05 Undecaprenyl diphosphate [cytosol] + 0.144104 UTP [cytosol] + 0.423162 L-Valine [cytosol] + 0.000341 Zinc [cytosol] -> 53.95 ADP [cytosol] + 53.95 H+ [cytosol] + 53.9457 Phosphate [cytosol] + 0.773903 Diphosphate [cytosol]

17. tetradecenoyl coa cis trans isomerization
   Tetradecenoyl-CoA (n-C14:1CoA) -> trans-Tetradec-2-enoyl-CoA  (cytosol)
   Genes: NRG857_19200

18. adenylate kinase
   ATP + dAMP <-> ADP + dADP  (cytosol)
   Genes: NRG857_02245

19. 6 deoxy 5 ketofructose 1 phosphate synthase 2 (from fdp), EC 2.2.1.11
   D-Fructose 1,6-bisphosphate + Methylglyoxal -> 6-deoxy-5-ketofructose 1-phosphate + Glyceraldehyde 3-phosphate  (cytosol)
   Genes: fbp2

Genes: NRG857_14200, NRG857_21040, NRG857_12825, NRG857_18775, NRG857_02750, NRG857_05130, NRG857_17960, NRG857_08290, NRG857_03825, NRG857_17935, NRG857_01475, NRG857_01480, NRG857_01485, NRG857_01785, NRG857_08250, NRG857_21625, NRG857_03090, NRG857_19590, NRG857_14210, NRG857_08570, NRG857_19200, NRG857_17785, NRG857_02245, fbp2